One subsystem of Quek2008 - Genome-scale metabolic network of Mus musculus (ankueken/concordant_complexes), a genome-scale metabolic model of an organism or community that the file does not name: 8 reactions.
The model file names no subsystems; reactions are grouped by the subsystem or pathway that their identifiers have in BiGG, VMH, KEGG or MetaCyc, so a group may be only a fragment of its pathway.

- H2O + Phosphatidylcholine -> 1-Acyl-sn-glycero-3-phosphocholine + (9Z,12Z,15Z)-Octadecatrienoic acid in the cytosol. rxn07649, no gene assigned.
- Oxygen + Reduced acceptor + (9Z,12Z,15Z)-Octadecatrienoic acid -> 2 H2O + Acceptor + Stearidonic acid in the cytosol. rxn07651, no gene assigned.
- OPC8-CoA -> FADH2 + trans-2-Enoyl-OPC8-CoA in the cytosol. rxn07678, no gene assigned.
- 3-Oxo-OPC8-CoA -> Acetyl-CoA + OPC6-CoA in the cytosol. rxn07681, no gene assigned.
- OPC6-CoA -> FADH2 + trans-2-Enoyl-OPC6-CoA in the cytosol. rxn07682, no gene assigned.
- 3-Oxo-OPC6-CoA -> Acetyl-CoA + OPC4-CoA in the cytosol. rxn07685, no gene assigned.
- OPC4-CoA -> FADH2 + trans-2-Enoyl-OPC4-CoA in the cytosol. rxn07686, no gene assigned.
- 3-Oxo-OPC4-CoA -> Acetyl-CoA + (+)-7-Isojasmonic acid CoA in the cytosol. rxn07689, no gene assigned.

Subsystem: alpha-Linolenic acid metabolism